One subsystem of AAA027E14_SEED_model (celawson87/reverseEcology), a genome-scale metabolic model of an organism or community that the file does not name: 11 reactions and 10 genes.
The model file names no subsystems; reactions are grouped by the subsystem or pathway that their identifiers have in BiGG, VMH, KEGG or MetaCyc, so a group may be only a fragment of its pathway.

- H+ + Oxaloacetate + GTP => CO2 + Phosphoenolpyruvate + GDP in the cytosol_0. GTP:oxaloacetate carboxy-lyase (transphosphorylating) (EC 4.1.1.32), encoded by AAA027E14_CDS_535.
- Glyceraldehyde3-phosphate + Phosphate + NAD <=> NADH + 1,3-Bisphospho-D-glycerate in the cytosol_0. D-Glyceraldehyde-3-phosphate:NAD+ oxidoreductase(phosphorylating) (EC 1.2.1.13), encoded by AAA027E14_CDS_478.
- H+ + ATP + 3-Phosphoglycerate <=> ADP + 1,3-Bisphospho-D-glycerate in the cytosol_0. ATP:3-phospho-D-glycerate 1-phosphotransferase (EC 2.7.2.3), encoded by AAA027E14_CDS_477.
- Ethanol + NAD <=> H+ + NADH + Acetaldehyde in the cytosol_0. Ethanol:NAD+ oxidoreductase (EC 1.1.1.1), encoded by AAA027E14_CDS_363.
- H2O + NAD + Acetaldehyde => 2 H+ + NADH + Acetate in the cytosol_0. Acetaldehyde:NAD+ oxidoreductase (EC 1.2.1.3), encoded by AAA027E14_CDS_211 or AAA027E14_CDS_437.
- H+ + ATP + Acetate + CoA <=> AMP + PPi + Acetyl-CoA in the cytosol_0. Acetate:CoA ligase (AMP-forming) (EC 6.2.1.1), encoded by AAA027E14_CDS_654.
- D-glucose-6-phosphate <=> beta-D-Glucose 6-phosphate in the cytosol_0. alpha-D-Glucose 6-phosphate ketol-isomerase (EC 5.1.3.15), encoded by AAA027E14_CDS_625.
- beta-D-Glucose 6-phosphate <=> D-fructose-6-phosphate in the cytosol_0. beta-D-Glucose 6-phosphate ketol-isomerase (EC 5.3.1.9), encoded by AAA027E14_CDS_625.
- Glyceraldehyde3-phosphate <=> Glycerone-phosphate in the cytosol_0. D-Glyceraldehyde-3-phosphate ketol-isomerase (EC 5.3.1.1), encoded by AAA027E14_CDS_476.
- H+ + Pyruvate + TPP => 2-Hydroxyethyl-ThPP + CO2 in the cytosol_0. pyruvate:thiamin diphosphate acetaldehydetransferase (EC 2.2.1.6), encoded by AAA027E14_CDS_412.
- Lipoamide + 2-Hydroxyethyl-ThPP <=> S-Acetyldihydrolipoamide + TPP in the cytosol_0. 2-(alpha-Hydroxyethyl)thiamine diphosphate:lipoamide (EC 1.2.4.1), encoded by AAA027E14_CDS_412.

Subsystem: Glycolysis / Gluconeogenesis